Purine metabolism in Bacteroidales bacterium UBA3290
Subsystem of 1950478.0 (lanl/friendlyNets), a genome-scale metabolic model of Bacteroidales bacterium UBA3290. It holds 54 reactions and 32 genes.
The model file names no subsystems; reactions are grouped by the subsystem or pathway that their identifiers have in BiGG, VMH, KEGG or MetaCyc, so a group may be only a fragment of its pathway.

1. XTP pyrophosphohydrolase (rxn01962_c0), EC 3.6.1.-, 3.6.1.19, 3.6.1.66
   XTP + H2O => XMP + PPi + 2 H+  (cytosol)
   Genes: MDA3824083.1

2. Xanthosine-5'-phosphate:L-glutamine amido-ligase (AMP-forming) (rxn00917_c0), EC 6.3.5.2
   H2O + ATP + L-Glutamine + XMP => PPi + AMP + L-Glutamate + 3 H+ + GMP  (cytosol)
   Genes: MDA3822037.1 or MDA3822899.1 or MDA3822037.1 or MDA3822899.1

3. Guanosine 5'-monophosphate phosphohydrolase (rxn00913_c0), EC 3.1.3.5
   GMP + H2O => Guanosine + Phosphate  (cytosol)
   Genes: MDA3823972.1 or MDA3823468.1

4. guanosine:phosphate alpha-D-ribosyltransferase (rxn01548_c0), EC 2.4.2.1, 2.4.2.15
   Phosphate + Guanosine <=> Guanine + Ribose 1-phosphate  (cytosol)
   Genes: MDA3821671.1

5. GMP:diphosphate 5-phospho-alpha-D-ribosyltransferase (rxn00915_c0), EC 2.4.2.22, 2.4.2.7, 2.4.2.8
   PRPP + Guanine => PPi + H+ + GMP  (cytosol)
   Genes: MDA3822786.1

6. ATP:GMP phosphotransferase (rxn00239_c0), EC 2.7.4.8
   ATP + H+ + GMP => ADP + GDP  (cytosol)

7. Deoxyguanosine:orthophosphate ribosyltransferase (rxn01446_c0), EC 2.4.2.1, 2.4.2.4
   Phosphate + Deoxyguanosine <=> Guanine + deoxyribose-1-phosphate  (cytosol)
   Genes: MDA3821671.1

8. Guanosine ribohydrolase (rxn01226_c0), EC 3.2.2.1, 3.2.2.8
   H2O + Guanosine <=> D-Ribose + Guanine  (cytosol)
   Genes: MDA3822269.1

9. Xanthosine ribohydrolase (rxn01545_c0), EC 3.2.2.1, 3.2.2.8
   Xanthosine + H2O <=> D-Ribose + XAN  (cytosol)
   Genes: MDA3822269.1

10. Inosine ribohydrolase (rxn01299_c0), EC 3.2.2.1, 3.2.2.2, 3.2.2.8
   H2O + Inosine <=> D-Ribose + HYXN  (cytosol)
   Genes: MDA3822269.1

11. IMP:diphosphate phospho-D-ribosyltransferase (rxn00836_c0), EC 2.4.2.8
   PRPP + HYXN => IMP + PPi + H+  (cytosol)
   Genes: MDA3822786.1

12. IMP:L-aspartate ligase (GDP-forming) (rxn00838_c0), EC 6.3.4.4
   GTP + L-Aspartate + IMP => Adenylosuccinate + Phosphate + GDP + 2 H+  (cytosol)
   Genes: MDA3822225.1

13. Inosine 5'-monophosphate phosphohydrolase (rxn00831_c0), EC 3.1.3.5, 3.1.3.99
   H2O + IMP => Phosphate + Inosine  (cytosol)
   Genes: MDA3823468.1 or MDA3823972.1

14. inosine:phosphate alpha-D-ribosyltransferase (rxn01358_c0), EC 2.4.2.1, 2.4.2.15
   Phosphate + Inosine <=> Ribose 1-phosphate + HYXN  (cytosol)
   Genes: MDA3821671.1

15. Deoxyinosine:orthophosphate ribosyltransferase (rxn01985_c0), EC 2.4.2.1, 2.4.2.4
   Phosphate + Deoxyinosine <=> HYXN + deoxyribose-1-phosphate  (cytosol)
   Genes: MDA3821671.1

16. Deoxyadenosine:orthophosphate ribosyltransferase (rxn01859_c0), EC 2.4.2.1
   Phosphate + Deoxyadenosine <=> deoxyribose-1-phosphate + Adenine  (cytosol)
   Genes: MDA3821671.1

17. Adenine aminohydrolase (rxn00926_c0), EC 3.5.4.2
   Adenine + H2O + H+ => NH3 + HYXN  (cytosol)
   Genes: MDA3822086.1

18. AMP phosphoribohydrolase (rxn00131_c0), EC 3.2.2.4
   H2O + AMP <=> ribose-5-phosphate + Adenine  (cytosol)
   Genes: MDA3823415.1

19. Adenosine:phosphate alpha-D-ribosyltransferase (rxn01138_c0), EC 2.4.2.1
   Phosphate + Adenosine <=> Adenine + Ribose 1-phosphate  (cytosol)
   Genes: MDA3821671.1

20. Xanthosine:orthophosphate ribosyltransferase (rxn01649_c0), EC 2.4.2.-, 2.4.2.1
   Phosphate + Xanthosine <=> XAN + Ribose 1-phosphate  (cytosol)
   Genes: MDA3821671.1

21. IMP 1,2-hydrolase (decyclizing) (rxn00832_c0), EC 2.1.2.3, 3.5.4.10
   H2O + IMP <=> FAICAR  (cytosol)
   Genes: MDA3822959.1 or MDA3821642.1

22. 10-Formyltetrahydrofolate:5'-phosphoribosyl-5-amino-4-imidazolecarboxamide formyltransferase (rxn03137_c0), EC 2.1.2.3
   AICAR + 10-Formyltetrahydrofolate <=> Tetrahydrofolate + FAICAR  (cytosol)
   Genes: MDA3821642.1

23. 10-Formyltetrahydrofolate:5'-phosphoribosylglycinamide formyltransferase (rxn03004_c0), EC 2.1.2.2
   10-Formyltetrahydrofolate + GAR <=> H+ + Tetrahydrofolate + N-Formyl-GAR  (cytosol)
   Genes: MDA3823298.1

24. 5'-Phosphoribosylformylglycinamide:L-glutamine amido-ligase (ADP-forming) (rxn03084_c0), EC 6.3.5.3
   H2O + ATP + L-Glutamine + N-Formyl-GAR => ADP + Phosphate + L-Glutamate + H+ + 5'-Phosphoribosylformylglycinamidine  (cytosol)
   Genes: (MDA3821699.1 or MDA3821886.1) and MDA3821699.1

25. 2-(Formamido)-N1-(5-phosphoribosyl)acetamidine cyclo-ligase (ADP-forming) (rxn02937_c0), EC 6.3.3.1
   5'-Phosphoribosylformylglycinamidine + ATP => AIR + ADP + Phosphate + H+  (cytosol)
   Genes: MDA3823139.1

26. ATP:guanosine 5'-phosphotransferase (rxn00914_c0), EC 2.7.1.73
   ATP + Guanosine => ADP + H+ + GMP  (cytosol)

27. Xanthosine 5'-phosphate phosphohydrolase (rxn01961_c0), EC 3.1.3.5
   H2O + XMP => Phosphate + Xanthosine  (cytosol)
   Genes: MDA3823972.1 or MDA3823468.1

28. guanosine-3',5'-bis(diphosphate) 3'-diphosphohydrolase (rxn00242_c0), EC 3.1.7.2
   Guanosine 3',5'-bis(diphosphate) + H2O => PPi + GDP  (cytosol)
   Genes: MDA3821890.1 or MDA3823186.1

29. Inosine 5'-triphosphate pyrophosphohydrolase (rxn00514_c0), EC 3.6.1.-, 3.6.1.19, 3.6.1.8
   ITP + H2O => PPi + 2 H+ + IMP  (cytosol)
   Genes: MDA3824083.1

30. ATP:AMP phosphotransferase (rxn00097_c0), EC 2.7.4.3
   ATP + AMP + H+ <=> 2 ADP  (cytosol)
   Genes: MDA3822785.1

31. dGTP:pyruvate 2-O-phosphotransferase (rxn01354_c0), EC 2.7.1.40
   dGTP + Pyruvate <=> dGDP + Phosphoenolpyruvate + H+  (cytosol)
   Genes: MDA3821695.1

32. dATP:pyruvate 2-O-phosphotransferase (rxn00840_c0), EC 2.7.1.40
   Pyruvate + dATP <=> Phosphoenolpyruvate + H+ + dADP  (cytosol)
   Genes: MDA3821695.1

33. ATP:dAMP phosphotransferase (rxn01127_c0), EC 2.7.4.11, 2.7.4.3
   ATP + H+ + dAMP <=> ADP + dADP  (cytosol)
   Genes: MDA3822785.1

34. 5-phosphoribosylamine:diphosphate phospho-alpha-D-ribosyltransferase (glutamate-amidating) (rxn00790_c0), EC 2.4.2.14
   H2O + L-Glutamine + PRPP => 5-Phosphoribosylamine + PPi + L-Glutamate + H+  (cytosol)
   Genes: MDA3821429.1 or MDA3824214.1

35. 5-Phospho-D-ribosylamine:glycine ligase (ADP-forming) (rxn02895_c0), EC 6.3.4.13
   ATP + Glycine + 5-Phosphoribosylamine => ADP + Phosphate + H+ + GAR  (cytosol)
   Genes: MDA3822183.1

36. Adenosine 5'-monophosphate phosphohydrolase (rxn00132_c0), EC 3.1.3.5
   H2O + AMP => Phosphate + Adenosine  (cytosol)
   Genes: MDA3823972.1

37. 5-carboxyamino-1-(5-phospho-D-ribosyl)imidazole carboxymutase (rxn05115_c0), EC 5.4.99.18
   5-phosphoribosyl-5-carboxyaminoimidazole <=> 5'-Phosphoribosyl-4-carboxy-5-aminoimidazole  (cytosol)
   Genes: MDA3822787.1

38. 1-(5-Phosphoribosyl)-5-amino-4-carboxyimidazole:L-aspartate ligase (ADP-forming) (rxn03147_c0), EC 6.3.2.6
   5'-Phosphoribosyl-4-carboxy-5-aminoimidazole + ATP + L-Aspartate => SAICAR + ADP + Phosphate + H+  (cytosol)
   Genes: MDA3821585.1

39. ATP:sulfate adenylyltransferase (rxn00379_c0), EC 2.7.7.4
   ATP + Sulfate => PPi + APS  (cytosol)
   Genes: MDA3821986.1 or MDA3821987.1

40. GTP:pyruvate 2-O-phosphotransferase (rxn00304_c0), EC 2.7.1.40
   Pyruvate + GTP => GDP + Phosphoenolpyruvate + H+  (cytosol)
   Genes: MDA3821695.1

41. ATP:GTP 3'-diphosphotransferase (rxn00303_c0), EC 2.7.6.5
   ATP + GTP => Guanosine 5'-triphosphate,3'-diphosphate + AMP + 2 H+  (cytosol)
   Genes: MDA3821890.1 or MDA3823186.1

42. ATP diphosphate-lyase (cyclizing; 3',5'-cyclic-AMP-forming) (rxn00065_c0), EC 4.6.1.1
   ATP => cAMP + PPi + H+  (cytosol)
   Genes: MDA3823155.1

43. 2'-Deoxyguanosine 5'-triphosphate diphosphohydrolase (rxn01351_c0), EC 3.6.1.-, 3.6.1.19
   H2O + dGTP => PPi + 2 H+ + dGMP  (cytosol)
   Genes: MDA3821588.1

44. 2'-Deoxyguanosine 5'-monophosphate phosphohydrolase (rxn01445_c0), EC 3.1.3.5
   dGMP + H2O => Deoxyguanosine + Phosphate  (cytosol)
   Genes: MDA3823972.1 or MDA3823468.1

45. ATP:deoxyguanosine 5'-phosphotransferase (rxn01444_c0), EC 2.7.1.113
   ATP + Deoxyguanosine => ADP + H+ + dGMP  (cytosol)
   Genes: MDA3822944.1 and MDA3822944.1

46. ATP:(d)GMP phosphotransferase (rxn01509_c0), EC 2.7.4.12, 2.7.4.8
   ATP + H+ + dGMP => ADP + dGDP  (cytosol)

47. GTP diphosphohydrolase (diphosphate-forming) (rxn00301_c0), EC 3.6.1.19, 3.6.1.8
   H2O + GTP => PPi + 2 H+ + GMP  (cytosol)
   Genes: MDA3821588.1

48. 2'-Deoxyguanosine 5'-diphosphate:oxidized-thioredoxin 2'-oxidoreductase (rxn05233_c0), EC 1.17.4.1
   GDP + trdrd => H2O + dGDP + trdox  (cytosol)
   Genes: MDA3822921.1

49. ATP diphosphohydrolase (diphosphate-forming) (rxn00063_c0), EC 3.6.1.8
   H2O + ATP => PPi + AMP + 2 H+  (cytosol)
   Genes: MDA3821588.1

50. 2'-Deoxyinosine-5'-triphosphate pyrophosphohydrolase (rxn02518_c0), EC 3.6.1.-, 3.6.1.19
   dITP + H2O => dIMP + PPi + 2 H+  (cytosol)
   Genes: MDA3824083.1

51. rxn04457 (rxn04457_c0)
   5-Hydroxy-2-oxo-4-ureido-2,5-dihydro-1H-imidazole-5-carboxylate => (R)-Allantoin + CO2  (cytosol)

52. ATP:GDP phosphotransferase (rxn00237_c0), EC 2.7.4.6
   ATP + GDP => ADP + GTP  (cytosol)

53. ATP:deoxyadenosine 5'-phosphotransferase (rxn01508_c0), EC 2.7.1.76
   ATP + Deoxyadenosine => dAMP + ADP + H+  (cytosol)
   Genes: MDA3822944.1 and MDA3822944.1

54. 2'-Deoxyadenosine 5'-monophosphate phosphohydrolase (rxn01507_c0), EC 3.1.3.5
   H2O + dAMP => Phosphate + Deoxyadenosine  (cytosol)
   Genes: MDA3823468.1 or MDA3823972.1